AGORA2 Enterococcus faecalis TX0017: Aminosugar metabolism
Organism: Enterococcus faecalis TX0017
14 reactions and 26 genes.

1. N-Acetylglucosamine Kinase (ACGAMK), EC 2.7.1.59
   N-acetyl-D-glucosamine + ATP => N-acetyl-D-glucosamine 6-phosphate(2-) + ADP + H+  (cytosol)

2. Phosphoacetylglucosamine Mutase (ACGAMPM), EC 5.4.2.3
   N-acetyl-D-glucosamine 6-phosphate(2-) <=> N-Acetyl-D-glucosamine 1-phosphate  (cytosol)
   Genes: HMPREF9500_RS17940 or WP_002356179.1

3. UDP-N-Acetylglucosamine Diphosphorylase (UAGDP), EC 2.7.7.23
   N-Acetyl-D-glucosamine 1-phosphate + H+ + UTP => Diphosphate + UDP-N-acetyl-alpha-D-glucosamine(2-)  (cytosol)
   Genes: 749497.3.521_5_4.peg

4. UDP-N-acetylglucosamine 2-epimerase (UAG2E), EC 5.1.3.14
   UDP-N-acetyl-alpha-D-glucosamine(2-) <=> UDP-N-acetyl-D-mannosamine  (cytosol)
   Genes: WP_002393016.1 or HMPREF9500_RS12505

5. beta-1,4-N-acetylmannosaminyltransferase (UACMAMAT), EC 2.4.1.187
   UDP-N-acetyl-D-mannosamine + Undecaprenyl diphospho N-acetyl-glucosamine <=> N-Acetyl-beta-D-mannosaminyl-1,4-N-acetyl-D- glucosaminyldiphosphoundecaprenol + H+ + UDP  (cytosol)

6. UDP-N-acetyl-D-glucosamine 2-epimerase (Hydrolysis) (UAG2EMA), EC 3.2.1.183, 5.1.3.14, 5.1.3.7
   H2O + UDP-N-acetyl-alpha-D-glucosamine(2-) <=> N-acetyl-D-mannosamine + H+ + UDP  (cytosol)
   Genes: WP_002393016.1 or HMPREF9500_RS12505

7. N-Acetyl-D-Mannosamine Kinase (AMANK), EC 2.7.1.60
   N-acetyl-D-mannosamine + ATP => N-acetyl-D-mannosamine 6-phosphate(2-) + ADP + H+  (cytosol)
   Genes: WP_002360061.1

8. N-acetylmannosamine 6-phosphate epimerase (AMANAPEr), EC 5.1.3.9
   N-acetyl-D-mannosamine 6-phosphate(2-) <=> N-acetyl-D-glucosamine 6-phosphate(2-)  (cytosol)
   Genes: HMPREF9500_RS08060 or WP_002363072.1 or WP_002364575.1

9. N-Acetylglucosamine-6-Phosphate Deacetylase (AGDC), EC 3.5.1.25
   N-acetyl-D-glucosamine 6-phosphate(2-) + H2O => Acetate + D-Glucosamine 6-phosphate  (cytosol)
   Genes: WP_002386286.1 or HMPREF9500_RS03945 or WP_002357814.1 or HMPREF9500_RS05825

10. Glucosamine-6-Phosphate Deaminase (G6PDA), EC 3.5.99.6
   D-Glucosamine 6-phosphate + H2O => D-Fructose 6-phosphate + Ammonium  (cytosol)
   Genes: HMPREF9500_RS12840 or HMPREF9500_RS12765 or WP_002355352.1

11. Glutamine-Fructose-6-Phosphate Transaminase (GF6PTA), EC 2.6.1.16
   D-Fructose 6-phosphate + L-glutamine => D-Glucosamine 6-phosphate + L-glutamate  (cytosol)
   Genes: 749497.3.2869.peg

12. UDP-N-Acetylglucosamine 4-Epimerase (UAG4E), EC 5.1.3.7
   UDP-N-acetyl-alpha-D-glucosamine(2-) <=> UDP-N-acetyl-D-galactosamine(2-)  (cytosol)
   Genes: HMPREF9500_RS17105 or HMPREF9500_RS15520 or WP_002400980.1 or HMPREF9500_RS11240 or HMPREF9500_RS18295

13. UDP-N-acetylglucosamine 1-carboxyvinyltransferase (EC 2.5.1.7) (UAGCVT_r)
   Phosphoenolpyruvate + UDP-N-acetyl-alpha-D-glucosamine(2-) <=> phosphate + UDP-N-acetyl-3-O-(1-carboxyvinyl)-D-glucosamine  (cytosol)
   Genes: WP_002357969.1 or HMPREF9500_RS16105 or HMPREF9500_RS10415 or WP_002400933.1

14. UDPglucosamine 4-epimerase (G4E)
   UDP-glucosamine <=> UDP-galactosamine  (cytosol)
   Genes: HMPREF9500_RS11240 or WP_002400980.1 or HMPREF9500_RS17105 or HMPREF9500_RS15520 or HMPREF9500_RS18295